Cardiolipin Biosynthesis CL(i-16:0/a-17:0/i-21:0/i-21:0) (PW375142)

Organism: Homo sapiens
Category: Metabolic

Reactions among these elements
1. Dihydroxyacetone phosphate + NADH => Glycerol 3-phosphate + NAD; catalyst: Glycerol-3-phosphate dehydrogenase [NAD(+)], cytoplasmic (GPD1)

Proteins
Glycerol-3-phosphate dehydrogenase [NAD(+)], cytoplasmic (GPD1, P21695); 1-Acyl-sn-glycerol-3-phosphate acyltransferase epsilon (AGPAT5, Q9NUQ2); Phosphatidate cytidylyltransferase 2 (CDS2, O95674); CDP-diacylglycerol--glycerol-3-phosphate 3-phosphatidyltransferase, mitochondrial (PGS1, Q32NB8); Phosphatidylglycerophosphatase and protein-tyrosine phosphatase 1 (PTPMT1, Q8WUK0); Cardiolipin synthase (CRLS1, Q9UJA2); Glycerol-3-phosphate acyltransferase

Genes in the diagram
GPAM

Metabolites
Anteisoheptadecanoyl-CoA; CDP-DG(i-16:0/a-17:0); CDP-DG(i-21:0/i-21:0); Coenzyme A; Cytidine monophosphate; Cytidine triphosphate; Dihydroxyacetone phosphate; Glycerol 3-phosphate; Hydrogen Ion; Isohexadecanoyl-CoA; NAD; NADH; PG(16:0/16:0); Phosphate; Pyrophosphate; Water

Description
Cardiolipin (CL) is an important component of the inner mitochondrial membrane where it constitutes about 20% of the total lipid composition. It is essential for the optimal function of numerous enzymes that are involved in mitochondrial energy metabolism (Wikipedia). Cardiolipin biosynthesis occurs mainly in the mitochondria, but there also exists an alternative synthesis route for CDP-diacylglycerol that takes place in the endoplasmic reticulum. This second route may supplement this pathway. All membrane-localized enzymes are coloured dark green in the image. First, dihydroxyacetone phosphate (or glycerone phosphate) from glycolysis is used by the cytosolic enzyme glycerol-3-phosphate dehydrogenase [NAD(+)] to synthesize sn-glycerol 3-phosphate. Second, the mitochondrial outer membrane enzyme glycerol-3-phosphate acyltransferase esterifies an acyl-group to the sn-1 position of sn-glycerol 3-phosphate to form 1-acyl-sn-glycerol 3-phosphate (lysophosphatidic acid or LPA). Third, the enzyme 1-acyl-sn-glycerol-3-phosphate acyltransferase converts LPA into phosphatidic acid (PA or 1,2-diacyl-sn-glycerol 3-phosphate) by esterifying an acyl-group to the sn-2 position of the glycerol backbone. PA is then transferred to the inner mitochondrial membrane to continue cardiolipin synthesis. Fourth, magnesium-dependent phosphatidate cytidylyltransferase catalyzes the conversion of PA into CDP-diacylglycerol. Fifth, CDP-diacylglycerol--glycerol-3-phosphate 3-phosphatidyltransferase synthesizes phosphatidylglycerophosphate (PGP). Sixth, phosphatidylglycerophosphatase and protein-tyrosine phosphatase dephosphorylates PGP to form phosphatidylglycerol (PG). Last, cardiolipin synthase catalyzes the synthesis of cardiolipin by transferring a phosphatidyl group from a second CDP-diacylglycerol to PG. It requires a divalent metal cation cofactor.

References
PMID 16678169, PMID 21173190, PMID 22409430, PMID 18238778, PMID 16460752